Transport, extracellular in an organism or community that the file does not name
Subsystem of SRR9220806.asm1 (Gibbons-Lab/2021_microbiome_course_data), a genome-scale metabolic model of an organism or community that the file does not name. It holds 47 reactions and 27 genes.
The model file names no subsystems; reactions are grouped by the subsystem or pathway that their identifiers have in BiGG, VMH, KEGG or MetaCyc, so a group may be only a fragment of its pathway.

reaction | equation | compartment | EC | gene rule | PMID
12PPDRte: Assumed Passive Diffusion into Extracellular Space | (R)-Propane-1,2-diol [cytosol] <=> (R)-Propane-1,2-diol [extracellular space] | several | - | - | -
ABTt: L arabinitol transport via passive diffusion | L Arabinitol [extracellular space] <=> L Arabinitol [cytosol] | several | - | - | -
ABUTt2r: 4 aminobutyrate reversible transport in via proton symport | 4-Aminobutanoate [extracellular space] + H+ [extracellular space] => 4-Aminobutanoate [cytosol] + H+ [cytosol] | several | - | k141_17_59 | -
ACALDt: Acetaldehyde reversible transport | Acetaldehyde [extracellular space] <=> Acetaldehyde [cytosol] | several | - | none (spontaneous) | -
ACMANApts: N-acetyl-D-mannosamine transport via PTS | N-Acetyl-D-mannosamine [extracellular space] + Phosphoenolpyruvate [cytosol] => N-Acetyl-D-mannosamine 6-phosphate [cytosol] + Pyruvate [cytosol] | several | - | k141_14_132 | -
ACNAMt2: N-acetylneuraminate proton symport | N-Acetylneuraminate [extracellular space] + H+ [extracellular space] => N-Acetylneuraminate [cytosol] + H+ [cytosol] | several | - | k141_12_69 | -
AKGt2r: 2 oxoglutarate reversible transport via symport | 2-Oxoglutarate [extracellular space] + H+ [extracellular space] => 2-Oxoglutarate [cytosol] + H+ [cytosol] | several | - | k141_13_12 or k141_18_482 | -
ALAt2r: L alanine reversible transport via proton symport | L-Alanine [extracellular space] + H+ [extracellular space] => L-Alanine [cytosol] + H+ [cytosol] | several | - | k141_14_235 | -
ALAt4: Alanine-Sodium symporter | L-Alanine [extracellular space] + Sodium [extracellular space] => L-Alanine [cytosol] + Sodium [cytosol] | several | - | k141_14_235 or k141_18_578 | -
ARGt2r: L arganine reversible transport via proton symport | L-Arginine [extracellular space] + H+ [extracellular space] => L-Arginine [cytosol] + H+ [cytosol] | several | - | k141_17_59 or k141_18_578 | -
ARGt5r: ARGtiDF | L-Arginine [extracellular space] <=> L-Arginine [cytosol] | several | - | k141_14_8 or k141_18_578 | -
BZt: Benzoate transport (diffusion) | Benzoate [extracellular space] <=> Benzoate [cytosol] | several | - | none (spontaneous) | -
CO2t: CO2 transporter via diffusion | CO2 [extracellular space] <=> CO2 [cytosol] | several | - | none (spontaneous) | -
DGSNt2: Deoxyguanosine transport in via proton symport | Deoxyguanosine [extracellular space] + H+ [extracellular space] => Deoxyguanosine [cytosol] + H+ [cytosol] | several | - | - | -
DRIBabc: Deoxyribose transport via ABC system | ATP [cytosol] + Deoxyribose [extracellular space] + H2O [cytosol] => ADP [cytosol] + Deoxyribose [cytosol] + H+ [cytosol] + Phosphate [cytosol] | several | - | k141_18_461 and k141_18_463 and k141_18_464 | -
ETHAt: Ethanolamine transport via diffusion  extracellular | Ethanolamine [extracellular space] <=> Ethanolamine [cytosol] | several | - | - | -
FE2t: Iron  II  transport | Fe2+ [extracellular space] => Fe2+ [cytosol] | several | - | k141_18_224 | -
FRUpts2: Fructose transport via PEP:Pyr PTS (f6p generating) | D-Fructose [extracellular space] + Phosphoenolpyruvate [cytosol] => D-Fructose 6-phosphate [cytosol] + Pyruvate [cytosol] | several | - | k141_14_136 | -
GCALDt: Glycoaldehydye reversible transport | Glycolaldehyde [extracellular space] <=> Glycolaldehyde [cytosol] | several | - | - | -
GLYALDt: Glyceraldehyde facilitated diffusion | D-Glyceraldehyde [extracellular space] <=> D-Glyceraldehyde [cytosol] | several | - | k141_17_8 | -
GLYCLTt: Glycolate transport via diffusion | Glycolate [extracellular space] <=> Glycolate [cytosol] | several | - | - | -
GLYCt: Glycerol transport via channel | Glycerol [cytosol] <=> Glycerol [extracellular space] | several | - | k141_17_8 | -
GLYt2r: Glycine reversible transport via proton symport | Glycine [extracellular space] + H+ [extracellular space] => Glycine [cytosol] + H+ [cytosol] | several | - | k141_14_235 or k141_1_94 | -
GUAt2r: Guanine reversible transport via proton symport | Guanine [extracellular space] + H+ [extracellular space] => Guanine [cytosol] + H+ [cytosol] | several | - | k141_14_22 | -
H2Ot: H2O transport via diffusion | H2O [extracellular space] <=> H2O [cytosol] | several | - | k141_17_8 (can also be spontaneous) | -
HXANt2r: Hypoxanthine reversible transport via proton symport | H+ [extracellular space] + Hypoxanthine [extracellular space] => H+ [cytosol] + Hypoxanthine [cytosol] | several | - | k141_14_22 | -
Kt2r: Potassium reversible transport  via proton symport | H+ [extracellular space] + Potassium [extracellular space] => H+ [cytosol] + Potassium [cytosol] | several | - | k141_18_91 or k141_18_92 | -
LYSt2r: L lysine reversible transport via proton symport | H+ [extracellular space] + L-Lysine [extracellular space] => H+ [cytosol] + L-Lysine [cytosol] | several | - | k141_17_59 | -
LYSt5r: LYStiDF | L-Lysine [extracellular space] <=> L-Lysine [cytosol] | several | - | k141_14_8 or k141_17_59 or k141_18_578 | -
MALTTTRabc: Maltotetraose transport via ABC system | ATP [cytosol] + H2O [cytosol] + Maltotetraose [extracellular space] => ADP [cytosol] + H+ [cytosol] + Maltotetraose [cytosol] + Phosphate [cytosol] | several | 3.6.3 | k141_4_25 | -
MALTt2: Maltose transport in via proton symport | H+ [extracellular space] + Maltose [extracellular space] => H+ [cytosol] + Maltose [cytosol] | several | - | k141_12_69 | -
MANt2: D mannose transport in via proton symport | H+ [extracellular space] + D-Mannose [extracellular space] => H+ [cytosol] + D-Mannose [cytosol] | several | - | k141_12_69 | -
NAt3_1: Sodium proton antiporter  HNA is 11 | H+ [extracellular space] + Sodium [cytosol] => H+ [cytosol] + Sodium [extracellular space] | several | - | k141_18_455 or k141_1_96 or k141_3_12 | -
NCAMUP: Nicotinamide acid uptake | Nicotinamide [extracellular space] <=> Nicotinamide [cytosol] | several | - | - | -
NH4t: Ammonia reversible transport | Ammonium [extracellular space] <=> Ammonium [cytosol] | several | - | k141_14_206 | -
OCDCEAt: Octadecenoate  n C181  transport in via uniport | Octadecenoate (n-C18:1) [extracellular space] <=> Octadecenoate (n-C18:1) [cytosol] | several | - | - | -
PHEMEt: Heme transport | Protoheme [extracellular space] <=> Protoheme [cytosol] | several | - | - | -
PROt2r: L proline reversible transport via proton symport | H+ [extracellular space] + L-Proline [extracellular space] => H+ [cytosol] + L-Proline [cytosol] | several | - | k141_18_482 or k141_1_42 or k141_1_94 | -
PROt4: Na+/Proline-L symporter | Sodium [extracellular space] + L-Proline [extracellular space] => Sodium [cytosol] + L-Proline [cytosol] | several | - | k141_1_42 | -
PYRt2: Pyruvate transport in via proton symport | H+ [extracellular space] + Pyruvate [extracellular space] => H+ [cytosol] + Pyruvate [cytosol] | several | - | k141_15_8 | -
SPMDt3i: Spermidine transport in via proton antiport | H+ [extracellular space] + Spermidine [cytosol] => H+ [cytosol] + Spermidine [extracellular space] | several | - | - | -
SUCRt2: Sucrose transport in via proton symport | H+ [extracellular space] + Sucrose [extracellular space] => H+ [cytosol] + Sucrose [cytosol] | several | - | k141_12_69 | -
URAt: Uracil transport via facilated diffusion | Uracil [extracellular space] <=> Uracil [cytosol] | several | - | k141_18_422 | -
UREAt: Urea transport via facilitate diffusion | Urea [extracellular space] <=> Urea [cytosol] | several | - | k141_17_8 | -
ORNt: Ornithine transport via diffusion | Ornithine [extracellular space] <=> Ornithine [cytosol] | several | - | k141_14_8 or k141_18_578 | -
PTRCORNt7: Putrescine/ornithine antiporter | Ornithine [cytosol] + Putrescine [extracellular space] <=> Ornithine [extracellular space] + Putrescine [cytosol] | several | - | k141_13_69 | -
ORNt2r: Orntithine reversible transport in via proton symport | H+ [extracellular space] + Ornithine [extracellular space] => H+ [cytosol] + Ornithine [cytosol] | several | - | k141_17_59 | -